One subsystem of SRR9274664.asm1 (Gibbons-Lab/2021_microbiome_course_data), a genome-scale metabolic model of an organism or community that the file does not name: 3 reactions and 4 genes.
The model file names no subsystems; reactions are grouped by the subsystem or pathway that their identifiers have in BiGG, VMH, KEGG or MetaCyc, so a group may be only a fragment of its pathway.

1. Acid phosphatase (FMN), EC 3.1.3.102, 3.1.3.2
   FMN C17H19N4O9P + H2O -> Phosphate + Riboflavin C17H20N4O6  (cytosol)
   Genes: k141_46_3 or k141_54_302

2. GTP cyclohydrolase II
   GTP + 3 H2O -> 2 5 Diamino 6 hydroxy 4 5 phosphoribosylamino pyrimidine + Formate + 2 H+ + Diphosphate  (cytosol)
   Genes: k141_9_575

3. Diaminohydroxyphosphoribosylaminopyrimidine deaminase
   2 5 Diamino 6 hydroxy 4 5 phosphoribosylamino pyrimidine + H2O + H+ -> 5-Amino-6-(5'-phosphoribosylamino)uracil + Ammonium  (cytosol)
   Genes: k141_9_496

Genes: k141_46_3, k141_54_302, k141_9_496, k141_9_575

Subsystem: Riboflavin metabolism